Path2Models BMID000000141942: Novobiocin biosynthesis
Organism: Xanthomonas campestris pv. campestris (strain 8004)
2 reactions and 7 genes.
The model assigns no subsystems; reactions are grouped by the KEGG pathway of their KEGG reaction, so a group may be only a fragment of its pathway. Arrows are two-way because the pipeline did not curate directions.

1. L-tyrosine:2-oxoglutarate aminotransferase, EC 2.6.1.1, 2.6.1.5, 2.6.1.57, 2.6.1.9
   2-oxoglutarate + L-tyrosine zwitterion ⇌ 3-(4-hydroxyphenyl)pyruvate + L-glutamate  (intracellular)
   Genes: XC_0889 or XC_2379 or XC_2665 or XC_0100 or MetaCyc_GCQG_98_MONOMER

2. Prephenate:NAD+ oxidoreductase(decarboxylating), EC 1.3.1.12, 1.3.1.43, 1.3.1.52
   prephenate + NAD(+) ⇌ NADH(2-) + CO(2) + 3-(4-hydroxyphenyl)pyruvate  (intracellular)
   Genes: XC_2760 or MetaCyc_GCQG_2773_MONOMER

Genes: XC_0889, XC_2379, XC_2665, XC_0100, MetaCyc_GCQG_98_MONOMER, XC_2760, MetaCyc_GCQG_2773_MONOMER